mko_3212model (xinlia/BuildGEM), a genome-scale metabolic model of Methylomonas koyamae: subsystems with one or two reactions
The model file names no subsystems; reactions are grouped by the subsystem or pathway that their identifiers have in BiGG, VMH, KEGG or MetaCyc, so a group may be only a fragment of its pathway.

Nucleotide Metabolism
- 5-Methylcytosine + H2O + H+ → Ammonium + Thymine C5H6N2O2 in the cytosol. 5-Methylcytosine aminohydrolase (EC 3.5.4.1), no gene assigned.
- ATP C10H12N5O13P3 + Ammonium + UTP C9H11N2O15P3 → ADP C10H12N5O10P2 + CTP C9H12N3O14P3 + 2 H+ + Phosphate in the cytosol. CTP synthase  NH3 (EC 6.3.4.2), no gene assigned.

Vitamins and Cofactor Biosynthesis
- Adenosyl-cobyric acid + 1-Aminopropan-2-ol + ATP C10H12N5O13P3 → Adenosyl cobinamide + ADP C10H12N5O10P2 + H+ + Phosphate in the cytosol. Adenosylcobinamide-phosphate synthase (EC 6.3.1.10), no gene assigned.
- D-1-Aminopropan-2-ol O-phosphate + Adenosyl-cobyric acid + ATP C10H12N5O13P3 → Adenosyl cobinamide phosphate + ADP C10H12N5O10P2 + H+ + Phosphate in the cytosol. Adenosylcobinamide-phosphate synthase (EC 6.3.1.10), no gene assigned.

Cofactor biosynthesis: Riboflavin biosynthesis
- FMN C17H19N4O9P + ATP C10H12N5O13P3 + 2 H+ → FAD + Diphosphate in the cytosol. ATP:FMN adenylyltransferase (EC 2.7.7.2), no gene assigned.

Purine metabolism (De novo)
- 5-Phospho-beta-D-ribosylamine + ATP C10H12N5O13P3 + Glycine → N1-(5-Phospho-D-ribosyl)glycinamide + ADP C10H12N5O10P2 + 2 H+ + Phosphate in the cytosol. Phosphoribosylamine---glycine ligase (EC 6.3.4.13), no gene assigned.

One carbon pool by folate
- 7,8-Dihydrofolate + H+ + NADH → NAD+ + 5,6,7,8-Tetrahydrofolate in the cytosol. Dihydrofolate reductase (NAD+) (EC 1.5.1.3), no gene assigned.
- S Aminomethyldihydrolipoylprotein CH6NS2X + 5,6,7,8-Tetrahydrofolate → Dihydrolipolprotein H2S2X + 5,10-Methylenetetrahydrofolate + Ammonium in the cytosol. Glycine cleavage complex (EC 2.1.2.10), no gene assigned.

Fatty acid activation
- CoA + Hexadecanoate (n-C16:0) + ATP C10H12N5O13P3 → Palmitoyl-CoA (n-C16:0CoA) + AMP C10H12N5O7P + Diphosphate in the cytosol. Fatty acid  CoA ligase  hexadecanoate (EC 6.2.1.3), no gene assigned.

Cofactor and Prosthetic Group Biosynthesis, Porphyrin and Chlorophyll Metabolism
- Co2+ + Hydrogenobyrinate a,c diamide + ATP C10H12N5O13P3 + H2O → Cob(II)yrinate a,c diamide + ADP C10H12N5O10P2 + 2 H+ + Phosphate in the cytosol. Cobaltochelatase (EC 6.6.1.2), no gene assigned.

Methionine Salvage
- 2,3-diketo-5-methylthio-1-phosphopentane + H2O → 1,2-Dihydroxy-5-(methylthio)pent-1-en-3-one + Phosphate in the cytosol. Enolase-phosphatase E1 (EC 3.1.3.77), no gene assigned.
- 1,2-Dihydroxy-5-(methylthio)pent-1-en-3-one + O2 → 2-keto-4-methylthiobutyrate + Formate + 2 H+ in the cytosol. 1;2-dihydroxy-3-keto-5-methylthiopentene dioxygenase (EC 1.13.11.54), no gene assigned.

Inorganic Ion Transport and Metabolism
- 2 Farnesyl diphosphate → Presqualene diphosphate + Diphosphate in the cytosol. Presqualene-diphosphate synthase (EC 2.5.1.103, 2.5.1.21, 2.5.1.96), no gene assigned.
- 4 Fe2+ + 4 H+ + O2 → 4 Iron (Fe3+) + 2 H2O in the cytosol. Ferroxidase (EC 1.16.3.1), no gene assigned.

Inositol phosphate metabolism
- 1D-myo-Inositol 4-phosphate + H2O → Myo-Inositol + Phosphate in the cytosol. 1D-myo-Inositol 4-phosphate phosphohydrolase (EC 3.1.3.25), no gene assigned.
- 1D-myo-Inositol 3-phosphate + H2O → Myo-Inositol + Phosphate in the cytosol. 1D-myo-Inositol 3-phosphate phosphohydrolase (EC 3.1.3.25), no gene assigned.

Lysine metabolism
- 5-Oxopentanoate + H2O + NAD+ → Glutarate + 2 H+ + NADH in the cytosol. Glutarate-semialdehyde:NAD+ oxidoreductase (EC 1.2.1.20), no gene assigned.

Stickland Reaction
- D-Alanine + 2-Oxoglutarate → D-Glutamate + Pyruvate in the cytosol. D-alanine transaminase (EC 2.6.1.21), no gene assigned.

Pentose and glucuronate interconversions
- D-Xylose + NADP+ → D-Xylonolactone + H+ + NADPH in the cytosol. D-xylose:NADP+ 1-oxidoreductase (EC 1.1.1.179), no gene assigned.

Methane metabolism
- Formate + NAD+ → CO2 + NADH + H+ in the cytosol. Formate dehydrogenase (EC 1.2.1.2), no gene assigned.

Stilbene, coumarine and lignin biosynthesis
- Cis-beta-D-Glucosyl-2-hydroxycinnamate + H2O → Cis-2-Hydroxy cinnamate + D-Glucose + H+ in the cytosol. Beta-D-Glucosyl-2-coumarinate glucohydrolase (EC 3.2.1.21), no gene assigned.

Phenylalanine, tyrosine and tryptophan biosynthesis
- L-Arogenate → L-Phenylalanine + CO2 + H2O in the cytosol. L-Arogenate hydro-lyase (EC 4.2.1.51, 4.2.1.91), no gene assigned.
- Chorismate + Ammonium → Anthranilate + H2O + H+ + Pyruvate in the cytosol. Anthranilate synthase 2 (EC 4.1.3.27), no gene assigned.

Sulfite metabolism
- Hydrogen cyanide + Thiosulfate → Thiocyanate + H+ + Sulfite in the cytosol. Cyanide sulfurtransferase (EC 2.8.1.1), no gene assigned.

Fatty Acid Degradation
- Crotonoyl-CoA + H+ + NADH → Butanoyl-CoA + NAD+ in the cytosol. Acyl-CoA dehydrogenase (butanoyl-CoA) (EC 1.3.1.44, 1.3.1.9, 1.3.99.2), no gene assigned.

Ubiquinone and other pterpenoids biosynthesis
- Gamma-Tocopherol + S-Adenosyl-L-methionine → Alpha-Tocopherol + S-Adenosyl-L-homocysteine + H+ in the cytosol. Tocopherol O-methyltransferase (EC 2.1.1.95), no gene assigned.
- Delta-Tocopherol + S-Adenosyl-L-methionine → Beta-Tocopherol + S-Adenosyl-L-homocysteine + H+ in the cytosol. Tocopherol O-methyltransferase(2) (EC 2.1.1.95), no gene assigned.

Central Metabolism
- ATP C10H12N5O13P3 + Phosphate + Pyruvate → AMP C10H12N5O7P + H+ + Phosphoenolpyruvate + Diphosphate in the cytosol. Pyruvate,phosphate dikinase. (EC 2.7.9.1), no gene assigned.
- FAD + Glycerol 3-phosphate → Dihydroxyacetone phosphate + FADH2 in the cytosol. Glycerol-3-phosphate dehydrogenase (FAD) (EC 1.1.5.3, 1.1.99.5), no gene assigned.

Tetrahydrobiopterin
- 2-Amino-4-hydroxy-6-(erythro-1,2,3-trihydroxypropyl)dihydropteridine triphosphate → 6-Pyruvoyl-5,6,7,8-tetrahydropterin + Inorganic triphosphate in the cytosol. 6-pyruvoyltetrahydropterin synthase (EC 4.2.3.12), no gene assigned.

Porphyrin and chlorophyll metabolism
- Uroporphyrinogen I + 4 H+ → Coproporphyrinogen I + 4 CO2 in the cytosol. Uroporphyrinogen decarboxylase (uroporphyrinogen I) (EC 4.1.1.37), no gene assigned.

Urea degradation
- Urea CH4N2O + ATP C10H12N5O13P3 + Bicarbonate → ADP C10H12N5O10P2 + Allophanate C2H3N2O3 + 2 H+ + Phosphate in the cytosol. Urea carboxylase (EC 6.3.4.6), no gene assigned.

Oxidative Phosphorylation
- 5 H+ + 3 NADH + Nitrite → 2 H2O + 3 NAD+ + Ammonium in the cytosol. Nitrite Reductase (NADH) (EC 1.7.1.15, 1.7.1.4), no gene assigned.
- NAD+ + NADPH → NADH + NADP+ in the cytosol. NAD transhydrogenase (EC 1.6.1.1, 1.6.1.2, 1.6.1.3), no gene assigned.

Glyoxylate Metabolism
- L 4 Hydroxyglutamate semialdehyde C5H9NO4 + H2O + NAD+ → L erythro 4 Hydroxyglutamate C5H8NO5 + 2 H+ + NADH in the cytosol. 4HGLSD (EC 1.2.1.88), no gene assigned.

Nicotinate and nicotinamide metabolism
- H2O + NAD+ → AMP C10H12N5O7P + 3 H+ + NMN C11H14N2O8P in the cytosol. NAD+ phosphohydrolase (EC 3.6.1.22, 3.6.1.9), no gene assigned.

Alanine, aspartate and glutamate metabolism
- Pyruvate + L-Serine → Hydroxypyruvate + L-Alanine in the cytosol. Serine-pyruvate aminotransferase (EC 2.6.1.51), no gene assigned.

Glutathione metabolism
- 2 Reduced glutathione + Hydrogen peroxide → Oxidized glutathione + 2 H2O in the cytosol. Glutathione peridoxase (EC 1.11.1.9), no gene assigned.
- 5-Oxoproline + ATP C10H12N5O13P3 + 2 H2O → ADP C10H12N5O10P2 + L-Glutamate + H+ + Phosphate in the cytosol. 5-Oxoproline amidohydrolase (ATP-hydrolysing) (ir) (EC 3.5.2.9), no gene assigned.

Methanogenesis
- Coenzyme m + Trimethylamine → Dimethylamine + Methylcoenzyme m in the cytosol. TMAMT (EC 2.1.1.247, 2.1.1.250), no gene assigned.

Pyrimidine metabolism
- Cytosine + Alpha-D-Ribose 1-phosphate → Cytidine + Phosphate in the cytosol. Pyrimidine-nucleoside phosphorylase (cytosine) (EC 2.4.2.2), no gene assigned.

CoA Catabolism
- Dephospho-CoA + H2O → AMP C10H12N5O7P + 2 H+ + Pantetheine 4'-phosphate in the cytosol. Pyrophasphatase (dephospho-CoA) (EC 3.6.1.9), no gene assigned.

Cofactor and Prosthetic Group Biosynthesis, Pantothenate and CoA Biosynthesis
- ATP C10H12N5O13P3 + 2 H+ + Pantetheine 4'-phosphate → Dephospho-CoA + Diphosphate in the cytosol. ATP:pantetheine-4'-phosphate adenylyltransferase (EC 2.7.7.3), no gene assigned.

Peptidoglycan Metabolism
- Undecaprenyl-diphospho-N-acetylmuramoyl-L-alanyl-gamma-D-glutamyl-L-lysyl-D-alanyl-D-alanine + UDP-N-acetyl-D-glucosamine → Undecaprenyl-diphospho-N-acetylmuramoyl-(N-acetylglucosamine)-L-alanyl-gamma-D-glutamyl-L-lysyl-D-alanyl-D-alanine + H+ + UDP C9H11N2O12P2 in the cytosol. UDP-N-acetylglucosamine-N-acetylmuramyl-(pentapeptide)pyrophosphoryl-undecaprenol N-acetylglucosamine transferase (EC 2.4.1.227), no gene assigned.

UREA CYCLE
- (S)-2-Aminobutanoate + 2-Oxoglutarate → 2-Oxobutanoate + L-Glutamate in the cytosol. Alanine Transaminase (EC 2.6.1.42), no gene assigned.
- H2O + 2 H+ + Urea CH4N2O → CO2 + 2 Ammonium in the cytosol. Urease (EC 3.5.1.5), no gene assigned.

Butanoate metabolism
- CO2 + H2O → H+ + Bicarbonate in the cytosol. HCO3 equilibration reaction (EC 4.2.1.1), no gene assigned.

Other Amino Acid Metabolism
- Gamma Amino gamma cyanobutanoate C5H8N2O2 + 2 H2O → L-Glutamate + Ammonium in the cytosol. Nitrilase (EC 3.5.5.1), no gene assigned.
- Alpha Aminopropiononitrile C3H7N2 + 2 H2O → L-Alanine + Ammonium in the cytosol. Nitrilase (EC 3.5.5.1), no gene assigned.

Glycine, serine and threonine metabolism
- L-Serine → 2-Aminoacrylate + H2O in the cytosol. L-Serine hydro-lyase (EC 4.3.1.17), no gene assigned.
- Lipoylprotein S2X + Glycine + H+ → S Aminomethyldihydrolipoylprotein CH6NS2X + CO2 in the cytosol. Glycine-cleavage complex (EC 1.4.4.2), no gene assigned.

Glycerolipid metabolism
- D-Glyceraldehyde + H+ + NADPH → Glycerol + NADP+ in the cytosol. Alcohol dehydrogenase  glycerol  NADP (EC 1.1.1.2, 1.1.1.21, 1.1.1.372, 1.1.1.72), no gene assigned.

Tetrahydramethanopterin Biosynthesis
- 5,6,7,8-tetrahydromethanopterin + ATP C10H12N5O13P3 + L-Glutamate → Tetrahydrosarcinapterin + ADP C10H12N5O10P2 + H+ + Phosphate in the cytosol. H4MPTGL  atp (EC 6.3.2.33), no gene assigned.

Cell wall
- Chitobiose C16H28N2O11 + H2O → 2 N-Acetyl-D-glucosamine in the cytosol. Hexosaminidase (EC 3.2.1.52), no gene assigned.

TCA cycle
- ATP C10H12N5O13P3 + Bicarbonate + Pyruvate → ADP C10H12N5O10P2 + H+ + Oxaloacetate + Phosphate in the cytosol. Pyruvate carboxylase (EC 6.4.1.1), no gene assigned.

Nucleotides
- Sulfate + ATP C10H12N5O13P3 + H+ → Adenosine 5'-phosphosulfate + Diphosphate in the cytosol. Sulfate adenylyltransferase (EC 2.7.7.4), no gene assigned.
- DIDP; 2'-deoxyinosine-5'-diphosphate(3-) + ATP C10H12N5O13P3 → ADP C10H12N5O10P2 + DITP(4-) in the cytosol. Nucleoside-diphosphate kinase (ATP dIDP) (EC 2.7.4.6), no gene assigned.

Anaplerotic Reactions
- L-Malate + NAD+ → CO2 + NADH + Pyruvate in the cytosol. Malic enzyme (NAD) (EC 1.1.1.38, 1.1.1.39), no gene assigned.
- CO2 + H2O + Phosphoenolpyruvate → H+ + Oxaloacetate + Phosphate in the cytosol. Phosphoenolpyruvate carboxylase (EC 4.1.1.31), no gene assigned.

Phenylalanine metabolism
- Phenethylamine + H2O + O2 → Phenylacetaldehyde + Hydrogen peroxide + Ammonium in the cytosol. Phenethylamine oxidase (EC 1.4.3.21, 1.4.3.22, 1.4.3.4, 1.4.3.6), no gene assigned.

Steroid biosynthesis
- Squalene C30H50 + H2O → Diplopterol in the cytosol. Squalene mutase (cyclizing) (EC 4.2.1.129), no gene assigned.
- Squalene C30H50 → Diploptene in the cytosol. Squalene mutase (cyclizing) (EC 5.4.99.17), no gene assigned.

Pyruvate Met
- Acetyl phosphate + H2O → Acetate + H+ + Phosphate in the cytosol. Acylphosphatase (2) (EC 3.6.1.7), no gene assigned.

Arginine and proline metabolism;Urea cycle and metabolism of amino groups
- Carbamoyl phosphate + Ornithine → L-Citrulline + Phosphate in the cytosol. Ornithine carbamoyltransferase (EC 2.1.3.3), no gene assigned.

Nitrite metabolism
- Hydroxylamine + 2 H+ + NADH → H2O + NAD+ + Ammonium in the cytosol. Hydroxylamine reductase (EC 1.7.1.10, 1.7.99.1), no gene assigned.